SRR9275181.asm1 (Gibbons-Lab/2021_microbiome_course_data): Folate Metabolism
Organism: an organism or community that the file does not name
18 reactions and 21 genes.
The model file names no subsystems; reactions are grouped by the subsystem or pathway that their identifiers have in BiGG, VMH, KEGG or MetaCyc, so a group may be only a fragment of its pathway.

1. Alkaline phosphatase  Dihydroneopterin (AKP1), EC 3.1.3.1
   2-Amino-4-hydroxy-6-(erythro-1,2,3-trihydroxypropyl)dihydropteridine triphosphate + 3 H2O -> Dihydroneopterin + 2 H+ + 3 Phosphate  (cytosol)
   Genes: k141_1355_61 or k141_1401_365 or k141_1435_47

2. Folate reductase (FOLR2), EC 1.5.1.3
   Folate + Nicotinamide adenine dinucleotide phosphate - reduced + H+ -> 7,8-Dihydrofolate + Nicotinamide adenine dinucleotide phosphate  (cytosol)
   Genes: k141_1401_103

3. Formimidoyltransferase cyclodeaminase reversible (FTCD), EC 4.3.1.4
   5-Formiminotetrahydrofolate + 2 H+ -> 5,10-Methenyltetrahydrofolate + Ammonium  (cytosol)
   Genes: k141_1403_18 or k141_1403_20

4. Methenyltetrahydrofolate cyclohydrolase (MTHFC), EC 1.5.1.15, 3.5.4.9
   H2O + 5,10-Methenyltetrahydrofolate <-> 10-Formyltetrahydrofolate + H+  (cytosol)
   Genes: k141_1403_18 or k141_1433_206 or k141_751_38

5. Formyltetrahydrofolate deformylase (FTHFD), EC 3.5.1.10
   10-Formyltetrahydrofolate + H2O -> Formate + H+ + 5,6,7,8-Tetrahydrofolate  (cytosol)
   Genes: k141_1433_41

6. Formate-tetrahydrofolate ligase (FTHFLi), EC 6.3.4.3
   ATP + Formate + 5,6,7,8-Tetrahydrofolate -> 10-Formyltetrahydrofolate + ADP + Phosphate  (cytosol)
   Genes: k141_1433_206 or k141_751_38

7. Glycine Cleavage System (GLYCL), EC 1.4.4.2, 1.8.1.4, 2.1.2.10
   Glycine + Nicotinamide adenine dinucleotide + 5,6,7,8-Tetrahydrofolate -> CO2 + 5,10-Methylenetetrahydrofolate + Nicotinamide adenine dinucleotide - reduced + Ammonium  (cytosol)
   Genes: k141_1355_239 or (k141_1243_304 and k141_1355_239 and k141_377_185 and k141_443_30)

8. Methylenetetrahydrofolate dehydrogenase (NADP) (MTHFD), EC 1.5.1.5
   5,10-Methylenetetrahydrofolate + Nicotinamide adenine dinucleotide phosphate <-> 5,10-Methenyltetrahydrofolate + Nicotinamide adenine dinucleotide phosphate - reduced  (cytosol)
   Genes: k141_1433_206 or k141_751_38

9. Methenyltetrahydrofolate cyclohydrolase (MTHFC_1), EC 1.5.1.15, 3.5.4.9
   H2O + 5,10-Methenyltetrahydrofolate -> 10-Formyltetrahydrofolate + H+  (cytosol)
   Genes: k141_1433_206

10. Tetrahydrofolate aminomethyltransferase (THFAT), EC 2.1.2.10
   H2O + 5,10-Methenyltetrahydrofolate -> 5-Formyltetrahydrofolate + H+  (cytosol)
   Genes: k141_751_39

11. Aminomethyltransferase (FOMETRi), EC 2.1.2.10
   5-Formyltetrahydrofolate + H+ -> H2O + 5,10-Methenyltetrahydrofolate  (cytosol)
   Genes: k141_377_185

12. 5 formethyltetrahydrofolate cyclo ligase (FTHFCL), EC 6.3.3.2
   5-Formyltetrahydrofolate + ATP -> ADP + 5,10-Methenyltetrahydrofolate + Phosphate  (cytosol)
   Genes: k141_1030_126

13. 5-Formyltetrahydrofolate (GLUFT), EC 2.1.2.5
   5-Formyltetrahydrofolate + L-Glutamate -> N-Formyl-L-glutamate + 5,6,7,8-Tetrahydrofolate  (cytosol)
   Genes: k141_1403_20

14. Methylenetetrahydrofolate dehydrogenase  NAD (MTHFD2i), EC 1.5.1.15
   5,10-Methylenetetrahydrofolate + Nicotinamide adenine dinucleotide -> 5,10-Methenyltetrahydrofolate + Nicotinamide adenine dinucleotide - reduced  (cytosol)
   Genes: k141_1433_206 or k141_377_253

15. 5,10-methylenetetrahydrofolate reductase (NADH) (MTHFR2), EC 1.5.1.20
   2 H+ + 5,10-Methylenetetrahydrofolate + Nicotinamide adenine dinucleotide - reduced -> 5-Methyltetrahydrofolate + Nicotinamide adenine dinucleotide  (cytosol)
   Genes: k141_1444_342

16. 5 10 methylenetetrahydrofolatereductase  NADPH (MTHFR3), EC 1.5.1.20
   2 H+ + 5,10-Methylenetetrahydrofolate + Nicotinamide adenine dinucleotide phosphate - reduced -> 5-Methyltetrahydrofolate + Nicotinamide adenine dinucleotide phosphate  (cytosol)
   Genes: k141_1401_290 or k141_1444_342

17. 2-amino-4-hydroxy-6-hydroxymethyldihydropteridine diphosphokinase (HPPK)
   2 Amino 4 hydroxy 6 hydroxymethyl 7 8 dihydropteridine + ATP -> 2 Amino 4 hydroxy 6 hydroxymethyl 7 8 dihydropteridine diphosphate + AMP + H+  (cytosol)
   Genes: k141_1435_80 or k141_443_12

18. Dihydropteroate synthase (FOLD3), EC 2.5.1.15
   2 Amino 4 hydroxy 6 hydroxymethyl 7 8 dihydropteridine diphosphate + 4-Aminobenzoate -> Dihydropteroate + Diphosphate  (cytosol)
   Genes: k141_1355_72

Genes: k141_1355_61, k141_1401_365, k141_1435_47, k141_1355_72, k141_1401_103, k141_377_185, k141_1403_18, k141_1403_20, k141_1030_126, k141_1433_41, k141_1433_206, k141_751_38, k141_1355_239, k141_1243_304, k141_443_30, k141_1435_80, k141_443_12, k141_377_253, k141_1444_342, k141_1401_290, k141_751_39